One subsystem of 1376.123 (emmamglass/ProbioticsAndWomensHealth), a genome-scale metabolic model of Aerococcus urinae: 17 reactions and 30 genes.
The model file names no subsystems; reactions are grouped by the subsystem or pathway that their identifiers have in BiGG, VMH, KEGG or MetaCyc, so a group may be only a fragment of its pathway.
Gene identifiers with a prefix, such as pvl:AOB99_08105, appear to be sequence matches in KEGG and can belong to other species.

- D-Ribose + ATP <-> ribose-5-phosphate + ADP + H+ in the cytosol. Ribokinase (EC 2.7.1.15), encoded by pvl:AOB99_08105 or pao:Pat9b_0005 or aun:AWM73_05235 or sera:Ser39006_000710 or aun:AWM73_08355 or mbj:KQ51_01759.
- ribose-5-phosphate <-> D-Ribulose5-phosphate in the cytosol. 5-phosphoribose isomerase (EC 5.3.1.6), encoded by aun:AWM73_08345.
- D-Ribulose5-phosphate <-> D-Xylulose5-phosphate in the cytosol. Erythrose-4-Phosphate Epimerase (EC 5.1.3.1), encoded by aun:AWM73_07910 or aun:AWM73_02140 or aun:AWM73_08365 or cml:BN424_1535 or aun:AWM73_08005.
- alpha-D-Ribose 5-phosphate + D-Xylulose5-phosphate <-> Glyceraldehyde3-phosphate + Sedoheptulose7-phosphate in the cytosol. Transketolase (EC 2.2.1.1), encoded by aun:AWM73_08325.
- deoxyribose-5-phosphate <-> Acetaldehyde + Glyceraldehyde3-phosphate in the cytosol. 2-Deoxy-D-Ribose-5-Phosphate Acetaldehyde-Lyase (D-Glyceraldehyde-3-Phosphate-Forming) (EC 4.1.2.4), encoded by aun:AWM73_07940 or aun:AWM73_06035.
- Sedoheptulose7-phosphate + Glyceraldehyde3-phosphate <-> D-Erythrose4-phosphate + D-fructose-6-phosphate in the cytosol. Transaldolase (EC 2.2.1.2), encoded by aun:AWM73_07905 or aun:AWM73_08320.
- D-Xylulose5-phosphate + D-Erythrose4-phosphate <-> Glyceraldehyde3-phosphate + 6-O-phosphonato-beta-D-fructofuranose in the cytosol. D-Fructose 6-phosphate:D-glyceraldehyde-3-phosphate glycolaldehyde transferase (EC 2.2.1.1), encoded by aun:AWM73_08325.
- 2-Keto-3-deoxy-6-phosphogluconate <-> Pyruvate + Glyceraldehyde3-phosphate in the cytosol. 2-Dehydro-3-Deoxy-D-Gluconate-6-Phosphate D-Glyceraldehyde-3-Phosphate-Lyase (EC 4.1.2.-, 4.1.2.14), encoded by dku:Desku_1631 or aun:AWM73_01025.
- D-arabino-6-Phospho-hex-3-ulose <-> 6-O-phosphonato-beta-D-fructofuranose in the cytosol. D-Arabino-Hex-3-Ulose-6-Phosphate Isomerase (EC 5.3.1.27), encoded by meb:Abm4_1390 or aun:AWM73_08000.
- Phosphate + D-Xylulose5-phosphate -> H2O + Glyceraldehyde3-phosphate + Acetylphosphate in the cytosol. D-Xylulose 5-Phosphate D-Glyceraldehyde-3-Phosphate-Lyase (Adding Phosphate; Acetyl-Phosphate-Forming) (EC 4.1.2.22, 4.1.2.9), encoded by aun:AWM73_05170.
- 6-Phospho-D-gluconate + NADP <-> NADPH + CO2 + D-Ribulose5-phosphate in the cytosol. Phosphogluconate Dehydrogenase (Decarboxylating) (EC 1.1.1.351, 1.1.1.44), encoded by snu:SPNA45_01674 or aun:AWM73_02935.
- ATP + ribose-5-phosphate <-> AMP + H+ + PRPP in the cytosol. 5-phosphoribose pyrophosphorylase (EC 2.7.6.1), encoded by aur:HMPREF9243_0488.
- deoxyribose-5-phosphate + ADP + H+ <-> Thyminose + ATP in the cytosol. Deoxyribokinase (EC 2.7.1.15), encoded by pvl:AOB99_08105 or pao:Pat9b_0005 or aun:AWM73_05235 or sera:Ser39006_000710 or aun:AWM73_08355 or mbj:KQ51_01759.
- 2-keto-3-deoxygluconate + ATP <-> 2-Dehydro-3-deoxy-D-galactonate 6-phosphate + ADP + H+ in the cytosol. ATP:2-dehydro-3-deoxy-D-gluconate 6-phosphotransferase (EC 2.7.1.45), encoded by aun:AWM73_07505.
- Ribose 1-phosphate <-> alpha-D-Ribose 5-phosphate in the cytosol. Phosphoglucomutase (EC 5.4.2.2, 5.4.2.7), encoded by scou:SCORR_v1c07590 or aun:AWM73_07720.
- NADP + beta-D-Glucose 6-phosphate <-> NADPH + H+ + 6-phospho-D-glucono-1-5-lactone in the cytosol. 6-phosphoglucose dehydrogenase (EC 1.1.1.49), encoded by aun:AWM73_02395.
- 6-phospho-D-glucono-1-5-lactone + H2O <-> H+ + 6-Phospho-D-gluconate in the cytosol. 6-Phosphogluconolactonase (EC 3.1.1.31), encoded by aun:AWM73_03630.

Subsystem: Pentose phosphate pathway